A KEGG organism pathway
Organism: Methylomonas sp. EFPC1 (Prokaryotes > Bacteria > other Gammaproteobacteria > Methylomonas)
The steps and any description are KEGG's general ones. This genome's genes are matched to them by orthology.
Only part of this genome's gene assignments is listed here.

Genes
* metH (JWZ98_00735): 5-methyltetrahydrofolate--homocysteine methyltransferase [K00548; EC 2.1.1.13]
* JWZ98_08195: serine hydroxymethyltransferase [K00600; EC 2.1.2.1]

This pathway is Folate transport and metabolism - Methylomonas sp. EFPC1.
KEGG pathway meep04981
Class: Organismal Systems > Digestive system
